A KEGG organism pathway
Organism: Halomonas sp. RT37
Genes are placed on KEGG's reference pathway by orthology. The organism may not use every step.
Only part of this genome's gene assignments is listed here.

## Reactions
trans-3-Chloro-2-propene-1-ol => trans-3-Chloroallyl aldehyde. trans-3-Chloro-2-propene-1-ol + NAD+ <=> trans-3-Chloroallyl aldehyde + NADH + H+ (R05233, EC 1.1.1.1). Catalysed by acetaldehyde dehydrogenase / alcohol dehydrogenase: adhE (NFG58_02380).
cis-3-Chloro-2-propene-1-ol => cis-3-Chloroallyl aldehyde. cis-3-Chloro-2-propene-1-ol + NAD+ <=> cis-3-Chloroallyl aldehyde + NADH + H+ (R05234, EC 1.1.1.1). Catalysed by acetaldehyde dehydrogenase / alcohol dehydrogenase: adhE.

The pathway described above: Chloroalkane and chloroalkene degradation - Halomonas sp. RT37
KEGG pathway hart00625
Class: Metabolism > Xenobiotics biodegradation and metabolism
